Inositol phosphate metabolism in Legionella pneumophila (strain Corby)
Subsystem of Path2Models BMID000000140299, a genome-scale metabolic model of Legionella pneumophila (strain Corby). It holds 11 reactions and 7 genes.
The model assigns no subsystems; reactions are grouped by the KEGG pathway of their KEGG reaction, so a group may be only a fragment of its pathway. Arrows are two-way because the pipeline did not curate directions.

- glycerone phosphate ⇌ D-glyceraldehyde 3-phosphate in the intracellular. D-glyceraldehyde-3-phosphate aldose-ketose-isomerase (EC 5.3.1.1), encoded by LPC_3078. KEGG R01015.
- H2O + 1D-myo-inositol 3-phosphate(2-) ⇌ myo-inositol + phosphate in the intracellular. 1D-myo-Inositol 3-phosphate phosphohydrolase (EC 3.1.3.25), encoded by LPC_1188. KEGG R01187.
- H(+) + NADH(2-) + 2,4,6/3,5-pentahydroxycyclohexanone ⇌ myo-inositol + NAD(+) in the intracellular. myo-Inositol:NAD+ 2-oxidoreductase (EC 1.1.1.18), encoded by LPC_1082. KEGG R01183.
- H2O + 1D-myo-inositol 4-phosphate(2-) ⇌ myo-inositol + phosphate in the intracellular. 1D-myo-Inositol 4-phosphate phosphohydrolase (EC 3.1.3.25), encoded by LPC_1188. KEGG R01186.
- H2O + 1D-myo-inositol 1-phosphate(2-) ⇌ myo-inositol + phosphate in the intracellular. 1D-myo-Inositol 1-phosphate phosphohydrolase (EC 3.1.3.25), encoded by LPC_1188. KEGG R01185.
- CoA + 3-oxopropanoate + NAD(+) ⇌ NADH(2-) + CO(2) + acetyl-CoA(4-) in the intracellular. 3-Oxopropanoate:NAD+ oxidoreductase (decarboxylating, CoA-acetylating) (EC 1.2.1.-, 1.2.1.18, 1.2.1.27), encoded by LPC_0149. KEGG R00705.
- CO(2) + acetyl-CoA(4-) + NADPH ⇌ CoA + 3-oxopropanoate + NADP(+) in the intracellular. 3-Oxopropanoate:NADP+ oxidoreductase (decarboxylating, CoA-acetylating) (EC 1.2.1.-, 1.2.1.18), encoded by LPC_0149. KEGG R00706.
- H(+) + NADH(2-) + 2D-2,3,5/4,6-pentahydroxycyclohexanone ⇌ 1D-chiro-inositol + NAD(+) in the intracellular. D-chiro-inositol:NAD+ oxidoreductase (EC 1.1.1.18, 1.1.1.n6), encoded by LPC_1082. KEGG R09951.
- H(+) + 3D-3,5/4-trihydroxycyclohexane-1,2-dione + H2O ⇌ 2,4,6/3,5-pentahydroxycyclohexanone in the intracellular. 2,4,6/3,5-Pentahydroxycyclohexanone hydro-lyase (EC 4.2.1.44), encoded by LPC_1079. KEGG R02782.
- H(+) + 3D-3,5/4-trihydroxycyclohexane-1,2-dione + H2O ⇌ H(+) + 5-deoxy-D-glucuronate in the intracellular. 3D-(3,5/4)-Trihydroxycyclohexane-1,2-dione acylhydrolase (decyclizing) (EC 3.7.1.-, 3.7.1.n2), encoded by LPC_1080. KEGG R08603.
- H(+) + 6-phosphonato-5-dehydro-2-deoxy-D-gluconate(3-) + ADP ⇌ 5-dehydro-2-deoxy-D-gluconate + ATP in the intracellular. ATP:5-dehydro-2-deoxy-D-gluconate 6-phosphotransferase (EC 2.7.1.92), encoded by LPC_1081. KEGG R05661.

Genes: LPC_3078, LPC_0149, LPC_1188, LPC_1082, LPC_1079, LPC_1080, LPC_1081